Rectum.out.p_ctg.gfa.seq.fa.len.linear.fa.bin.1402 (ParkinsonLab/ChickenGIT_modeling): guanosine deoxyribonucleotides de novo biosynthesis II
Organism: an organism or community that the file does not name
4 reactions and 2 genes.

1. Anaerobic Adenosine desoxribonucleotide-triphosphate reductase, EC 1.1.98.6
   H+ + ATP + Formate -> H2O + CO2 + dATP  (cytosol)
   Genes: Rectum_out_p_ctg_gfa_seq_fa_len_linear_f_1042676_1040502 or Rectum_out_p_ctg_gfa_seq_fa_len_linear_f_659897_662017

2. Anaerobic Cytosine desoxribonucleotide-triphosphate reductase, EC 1.1.98.6
   H+ + Formate + CTP -> H2O + CO2 + dCTP  (cytosol)
   Genes: Rectum_out_p_ctg_gfa_seq_fa_len_linear_f_1042676_1040502 or Rectum_out_p_ctg_gfa_seq_fa_len_linear_f_659897_662017

3. Anaerobic Guanine desoxribonucleotide-triphosphate reductase, EC 1.1.98.6
   H+ + Formate + GTP -> H2O + CO2 + dGTP  (cytosol)
   Genes: Rectum_out_p_ctg_gfa_seq_fa_len_linear_f_1042676_1040502 or Rectum_out_p_ctg_gfa_seq_fa_len_linear_f_659897_662017

4. Anaerobic Uridine desoxribonucleotide-triphosphate reductase, EC 1.1.98.6
   H+ + Formate + UTP -> H2O + CO2 + dUTP  (cytosol)
   Genes: Rectum_out_p_ctg_gfa_seq_fa_len_linear_f_1042676_1040502 or Rectum_out_p_ctg_gfa_seq_fa_len_linear_f_659897_662017

Genes: Rectum_out_p_ctg_gfa_seq_fa_len_linear_f_1042676_1040502, Rectum_out_p_ctg_gfa_seq_fa_len_linear_f_659897_662017